AGORA2 Enterococcus faecalis B1532: Fructose and mannose metabolism
Organism: Enterococcus faecalis B1532
11 reactions and 9 genes.

reaction | equation | compartment | EC | gene rule | PMID
FBA2: D-Fructose 1-Phosphate D-Glyceraldehyde-3-Phosphate-Lyase | D-Fructose 1-phosphate <-> Dihydroxyacetone phosphate + D-Glyceraldehyde | cytosol | 4.1.2.13 | S97_RS09745 | -
RMPA: Rhamnulose-1-phosphate aldolase | L-Rhamnulose 1-phosphate <-> Dihydroxyacetone phosphate + (S)-lactaldehyde | cytosol | 4.1.2.19 | S97_RS06095 | -
HEX4: Hexokinase (D-Mannose:ATP) | ATP + D-Mannose -> ADP + proton + D-Mannose 6-phosphate | cytosol | 2.7.1.1, 2.7.1.7 | - | -
MAN6PI: Mannose-6-Phosphate Isomerase | D-Mannose 6-phosphate <-> D-Fructose 6-phosphate | cytosol | 5.3.1.8 | S97_RS16120 | -
M1PD: mannitol-1-phosphate 5-dehydrogenase | D-Mannitol 1-phosphate + Nicotinamide adenine dinucleotide <-> D-Fructose 6-phosphate + proton + Nicotinamide adenine dinucleotide - reduced | cytosol | 1.1.1.17 | S97_RS05990 | -
SBTPD: sorbitol-6-phosphate dehydrogenase | Nicotinamide adenine dinucleotide + D-Sorbitol 6-phosphate <-> D-Fructose 6-phosphate + proton + Nicotinamide adenine dinucleotide - reduced | cytosol | 1.1.1.140 | S97_RS04045 | -
PMANM: Phosphomannomutase | D-Mannose 1-phosphate <-> D-Mannose 6-phosphate | cytosol | 5.4.2.8 | S97_RS15505 | -
RMI: L-rhamnose isomerase | L-Rhamnose <-> L-Rhamnulose | cytosol | 5.3.1.14 | S97_RS06090 | -
RMK: rhamnulokinase | ATP + L-Rhamnulose -> ADP + proton + L-Rhamnulose 1-phosphate | cytosol | 2.7.1.5 | S97_RS06085 | -
XYLI2: xylose isomerase | D-glucose <-> D-Fructose | cytosol | 5.3.1.5 | S97_RS06740 | -
HEX7: Hexokinase (D-Fructose:ATP) | ATP + D-Fructose -> ADP + D-Fructose 6-phosphate + proton | cytosol | 2.7.1.1, 2.7.1.4 | - | -